A KEGG organism pathway
Organism: Paenibacillus odorifer (Prokaryotes > Bacteria > Bacilli > Paenibacillus) (part 1 of 2)
The steps and any description are KEGG's general ones. This genome's genes are matched to them by orthology.

Reaction sequence 1
(1) Pyruvate <=> (S)-2-Acetolactate. (S)-2-Acetolactate + CO2 <=> 2 Pyruvate (R00226, EC 2.2.1.6). Catalysed by acetolactate synthase I/II/III large subunit: PODO_06355, PODO_14395, PODO_20800; acetolactate synthase I/III small subunit: PODO_06360.
(2) (S)-2-Acetolactate <=> 3-Hydroxy-3-methyl-2-oxobutanoic acid (R05071, EC 1.1.1.86). Catalysed by ketol-acid reductoisomerase: PODO_06365.
(3) 3-Hydroxy-3-methyl-2-oxobutanoic acid <=> (R)-2,3-Dihydroxy-3-methylbutanoate. (R)-2,3-Dihydroxy-3-methylbutanoate + NADP+ <=> 3-Hydroxy-3-methyl-2-oxobutanoic acid + NADPH + H+ (R04440, EC 1.1.1.86). Catalysed by ketol-acid reductoisomerase: PODO_06365.
* Alternative to steps 2-3: (S)-2-Acetolactate => (R)-2,3-Dihydroxy-3-methylbutanoate. (R)-2,3-Dihydroxy-3-methylbutanoate + NADP+ <=> (S)-2-Acetolactate + NADPH + H+ (R04439, EC 1.1.1.86). Catalysed by ketol-acid reductoisomerase: PODO_06365.
(4) (R)-2,3-Dihydroxy-3-methylbutanoate <=> 3-Methyl-2-oxobutanoic acid. (R)-2,3-Dihydroxy-3-methylbutanoate <=> 3-Methyl-2-oxobutanoic acid + H2O (R04441, EC 4.2.1.9). Catalysed by dihydroxy-acid dehydratase: PODO_08100.
(5) 3-Methyl-2-oxobutanoic acid <=> L-Valine. L-Valine + 2-Oxoglutarate <=> 3-Methyl-2-oxobutanoic acid + L-Glutamate (R01214, EC 2.6.1.42). Catalysed by branched-chain amino acid aminotransferase: PODO_24425.
(6) New starting compound: 2-Oxobutanoate <=> (S)-2-Aceto-2-hydroxybutanoate. Pyruvate + 2-Oxobutanoate <=> (S)-2-Aceto-2-hydroxybutanoate + CO2 (R08648, EC 2.2.1.6). Catalysed by acetolactate synthase I/II/III large subunit: PODO_06355, PODO_14395, PODO_20800; acetolactate synthase I/III small subunit: PODO_06360.
(7) (S)-2-Aceto-2-hydroxybutanoate <=> (R)-3-Hydroxy-3-methyl-2-oxopentanoate (R05069, EC 1.1.1.86). Catalysed by ketol-acid reductoisomerase: PODO_06365.
(8) (R)-3-Hydroxy-3-methyl-2-oxopentanoate <=> (R)-2,3-Dihydroxy-3-methylpentanoate. (R)-2,3-Dihydroxy-3-methylpentanoate + NADP+ <=> (R)-3-Hydroxy-3-methyl-2-oxopentanoate + NADPH + H+ (R05068, EC 1.1.1.86). Catalysed by ketol-acid reductoisomerase: PODO_06365.
(9) (R)-2,3-Dihydroxy-3-methylpentanoate <=> (S)-3-Methyl-2-oxopentanoic acid. (R)-2,3-Dihydroxy-3-methylpentanoate <=> (S)-3-Methyl-2-oxopentanoic acid + H2O (R05070, EC 4.2.1.9). Catalysed by dihydroxy-acid dehydratase: PODO_08100.
(10) (S)-3-Methyl-2-oxopentanoic acid <=> L-Isoleucine. L-Isoleucine + 2-Oxoglutarate <=> (S)-3-Methyl-2-oxopentanoic acid + L-Glutamate (R02199, EC 2.6.1.42). Catalysed by branched-chain amino acid aminotransferase: PODO_24425.

Reaction sequence 2
(1) 5-Phospho-alpha-D-ribose 1-diphosphate <=> 1-(5-Phospho-D-ribosyl)-ATP. 1-(5-Phospho-D-ribosyl)-ATP + Diphosphate <=> ATP + 5-Phospho-alpha-D-ribose 1-diphosphate (R01071, EC 2.4.2.17). Catalysed by ATP phosphoribosyltransferase: PODO_00780; ATP phosphoribosyltransferase regulatory subunit: PODO_00775.
(2) 1-(5-Phospho-D-ribosyl)-ATP <=> Phosphoribosyl-AMP. 1-(5-Phospho-D-ribosyl)-ATP + H2O <=> Phosphoribosyl-AMP + Diphosphate (R04035, EC 3.6.1.31). Catalysed by phosphoribosyl-AMP cyclohydrolase / phosphoribosyl-ATP pyrophosphohydrolase: PODO_00810.
(3) Phosphoribosyl-AMP <=> 5-(5-Phospho-D-ribosylaminoformimino)-1-(5-phosphoribosyl)-imidazole-4-carboxamide. Phosphoribosyl-AMP + H2O <=> 5-(5-Phospho-D-ribosylaminoformimino)-1-(5-phosphoribosyl)-imidazole-4-carboxamide (R04037, EC 3.5.4.19). Catalysed by phosphoribosyl-AMP cyclohydrolase / phosphoribosyl-ATP pyrophosphohydrolase: PODO_00810.
(4) 5-(5-Phospho-D-ribosylaminoformimino)-1-(5-phosphoribosyl)-imidazole-4-carboxamide <=> N-(5'-Phospho-D-1'-ribulosylformimino)-5-amino-1-(5''-phospho-D-ribosyl)-4-imidazolecarboxamide (R04640, EC 5.3.1.16). Catalysed by phosphoribosylformimino-5-aminoimidazole carboxamide ribotide isomerase: PODO_00800.
(5) N-(5'-Phospho-D-1'-ribulosylformimino)-5-amino-1-(5''-phospho-D-ribosyl)-4-imidazolecarboxamide <=> D-erythro-1-(Imidazol-4-yl)glycerol 3-phosphate. N-(5'-Phospho-D-1'-ribulosylformimino)-5-amino-1-(5''-phospho-D-ribosyl)-4-imidazolecarboxamide + L-Glutamine <=> D-erythro-1-(Imidazol-4-yl)glycerol 3-phosphate + 1-(5'-Phosphoribosyl)-5-amino-4-imidazolecarboxamide + L-Glutamate (R04558, EC 4.3.2.10). Catalysed by imidazole glycerol-phosphate synthase subunit HisF: PODO_00805; imidazole glycerol-phosphate synthase subunit HisH: hisH (PODO_00795).
(6) D-erythro-1-(Imidazol-4-yl)glycerol 3-phosphate <=> 3-(Imidazol-4-yl)-2-oxopropyl phosphate. D-erythro-1-(Imidazol-4-yl)glycerol 3-phosphate <=> 3-(Imidazol-4-yl)-2-oxopropyl phosphate + H2O (R03457, EC 4.2.1.19). Catalysed by imidazoleglycerol-phosphate dehydratase: PODO_00790.
(7) 3-(Imidazol-4-yl)-2-oxopropyl phosphate <=> L-Histidinol phosphate. L-Histidinol phosphate + 2-Oxoglutarate <=> 3-(Imidazol-4-yl)-2-oxopropyl phosphate + L-Glutamate (R03243, EC 2.6.1.9). Catalysed by histidinol-phosphate aminotransferase: PODO_20560.
(8) L-Histidinol phosphate <=> L-Histidinol. L-Histidinol phosphate + H2O <=> L-Histidinol + Orthophosphate (R03013, EC 3.1.3.15). Catalysed by histidinol-phosphatase (PHP family): PODO_00815, PODO_07470, PODO_25610.
(9) L-Histidinol <=> L-Histidinal. L-Histidinol + NAD+ <=> L-Histidinal + NADH + H+ (R03012, EC 1.1.1.23). Catalysed by histidinol dehydrogenase: PODO_00785.
(10) L-Histidinal <=> L-Histidine. L-Histidinal + H2O + NAD+ <=> L-Histidine + NADH + H+ (R01163, EC 1.1.1.23). Catalysed by histidinol dehydrogenase: PODO_00785.

Reaction sequence 3
(1) GTP <=> 2,5-Diamino-6-(5-phospho-D-ribosylamino)pyrimidin-4(3H)-one. GTP + 4 H2O <=> Formate + 2,5-Diamino-6-(5-phospho-D-ribosylamino)pyrimidin-4(3H)-one + 2 Orthophosphate (R00425, EC 3.5.4.25). Catalysed by GTP cyclohydrolase II: PODO_13620; 3,4-dihydroxy 2-butanone 4-phosphate synthase / GTP cyclohydrolase II: PODO_20910.
(2) 2,5-Diamino-6-(5-phospho-D-ribosylamino)pyrimidin-4(3H)-one <=> 5-Amino-6-(5'-phosphoribosylamino)uracil. 2,5-Diamino-6-(5-phospho-D-ribosylamino)pyrimidin-4(3H)-one + H2O <=> 5-Amino-6-(5'-phosphoribosylamino)uracil + Ammonia (R03459, EC 3.5.4.26). Catalysed by diaminohydroxyphosphoribosylaminopyrimidine deaminase / 5-amino-6-(5-phosphoribosylamino)uracil reductase: PODO_20920.
(3) 5-Amino-6-(5'-phosphoribosylamino)uracil <=> 5-Amino-6-(5'-phospho-D-ribitylamino)uracil. 5-Amino-6-(5'-phospho-D-ribitylamino)uracil + NADP+ <=> 5-Amino-6-(5'-phosphoribosylamino)uracil + NADPH + H+ (R03458, EC 1.1.1.193). Catalysed by diaminohydroxyphosphoribosylaminopyrimidine deaminase / 5-amino-6-(5-phosphoribosylamino)uracil reductase: PODO_20920.
(4) 5-Amino-6-(5'-phospho-D-ribitylamino)uracil <=> 5-Amino-6-(1-D-ribitylamino)uracil. 5-Amino-6-(5'-phospho-D-ribitylamino)uracil + H2O <=> 5-Amino-6-(1-D-ribitylamino)uracil + Orthophosphate (R07280, EC 3.1.3.104). Catalysed by 5-amino-6-(5-phospho-D-ribitylamino)uracil phosphatase: PODO_25805.
(5) New starting compound: D-Ribulose 5-phosphate <=> L-3,4-Dihydroxybutan-2-one 4-phosphate. D-Ribulose 5-phosphate <=> L-3,4-Dihydroxybutan-2-one 4-phosphate + Formate (R07281, EC 4.1.99.12). Catalysed by 3,4-dihydroxy 2-butanone 4-phosphate synthase / GTP cyclohydrolase II: PODO_20910.
(6) 5-Amino-6-(1-D-ribitylamino)uracil + L-3,4-Dihydroxybutan-2-one 4-phosphate <=> 6,7-Dimethyl-8-(D-ribityl)lumazine. 5-Amino-6-(1-D-ribitylamino)uracil + L-3,4-Dihydroxybutan-2-one 4-phosphate <=> 6,7-Dimethyl-8-(D-ribityl)lumazine + 2 H2O + Orthophosphate (R04457, EC 2.5.1.78). Catalysed by 6,7-dimethyl-8-ribityllumazine synthase: ribH (PODO_20905).
(7) 6,7-Dimethyl-8-(D-ribityl)lumazine <=> Riboflavin. 2 6,7-Dimethyl-8-(D-ribityl)lumazine <=> Riboflavin + 5-Amino-6-(1-D-ribitylamino)uracil (R00066, EC 2.5.1.9). Catalysed by riboflavin synthase: PODO_20915.
(8) Riboflavin <=> FMN. ATP + Riboflavin <=> ADP + FMN (R00549, EC 2.7.1.26). Catalysed by riboflavin kinase / FMN adenylyltransferase: PODO_18220.
(9) FMN <=> FAD. ATP + FMN <=> Diphosphate + FAD (R00161, EC 2.7.7.2). Catalysed by riboflavin kinase / FMN adenylyltransferase: PODO_18220.

Reaction sequence 4
(1) D-Glyceraldehyde 3-phosphate + Pyruvate <=> 1-Deoxy-D-xylulose 5-phosphate. Pyruvate + D-Glyceraldehyde 3-phosphate <=> 1-Deoxy-D-xylulose 5-phosphate + CO2 (R05636, EC 2.2.1.7). Catalysed by 1-deoxy-D-xylulose-5-phosphate synthase: PODO_21530.
(2) 1-Deoxy-D-xylulose 5-phosphate <=> 2-C-Methyl-D-erythritol 4-phosphate. 2-C-Methyl-D-erythritol 4-phosphate + NADP+ <=> 1-Deoxy-D-xylulose 5-phosphate + NADPH + H+ (R05688, EC 1.1.1.267). Catalysed by 1-deoxy-D-xylulose-5-phosphate reductoisomerase: PODO_18280.
(3) 2-C-Methyl-D-erythritol 4-phosphate <=> 4-(Cytidine 5'-diphospho)-2-C-methyl-D-erythritol. 2-C-Methyl-D-erythritol 4-phosphate + CTP <=> 4-(Cytidine 5'-diphospho)-2-C-methyl-D-erythritol + Diphosphate (R05633, EC 2.7.7.60). Catalysed by 2-C-methyl-D-erythritol 4-phosphate cytidylyltransferase: PODO_27935.
(4) 4-(Cytidine 5'-diphospho)-2-C-methyl-D-erythritol <=> 2-Phospho-4-(cytidine 5'-diphospho)-2-C-methyl-D-erythritol. 4-(Cytidine 5'-diphospho)-2-C-methyl-D-erythritol + ATP <=> 2-Phospho-4-(cytidine 5'-diphospho)-2-C-methyl-D-erythritol + ADP (R05634, EC 2.7.1.148). Catalysed by 4-diphosphocytidyl-2-C-methyl-D-erythritol kinase: ipk (PODO_00225).
(5) 2-Phospho-4-(cytidine 5'-diphospho)-2-C-methyl-D-erythritol <=> 2-C-Methyl-D-erythritol 2,4-cyclodiphosphate. 2-Phospho-4-(cytidine 5'-diphospho)-2-C-methyl-D-erythritol <=> 2-C-Methyl-D-erythritol 2,4-cyclodiphosphate + CMP (R05637, EC 4.6.1.12). Catalysed by 2-C-methyl-D-erythritol 2,4-cyclodiphosphate synthase: PODO_27930.
(6) 2-C-Methyl-D-erythritol 2,4-cyclodiphosphate <=> 1-Hydroxy-2-methyl-2-butenyl 4-diphosphate. 2-C-Methyl-D-erythritol 2,4-cyclodiphosphate + 2 Reduced ferredoxin <=> 1-Hydroxy-2-methyl-2-butenyl 4-diphosphate + H2O + 2 Oxidized ferredoxin (R08689, EC 1.17.7.1). Catalysed by (E)-4-hydroxy-3-methylbut-2-enyl-diphosphate synthase: PODO_24765. Alternatively: 1-Hydroxy-2-methyl-2-butenyl 4-diphosphate + H2O + Oxidized flavodoxin <=> 2-C-Methyl-D-erythritol 2,4-cyclodiphosphate + Reduced flavodoxin (R10859, EC 1.17.7.3). Catalysed by (E)-4-hydroxy-3-methylbut-2-enyl-diphosphate synthase: PODO_24765.
(7) 1-Hydroxy-2-methyl-2-butenyl 4-diphosphate <=> Isopentenyl diphosphate. 1-Hydroxy-2-methyl-2-butenyl 4-diphosphate + 2 Reduced ferredoxin + 2 H+ <=> Isopentenyl diphosphate + 2 Oxidized ferredoxin + H2O (R05884, EC 1.17.7.4). Catalysed by 4-hydroxy-3-methylbut-2-en-1-yl diphosphate reductase: PODO_08520.
(8) Isopentenyl diphosphate <=> Dimethylallyl diphosphate (R01123, EC 5.3.3.2). Catalysed by isopentenyl-diphosphate Delta-isomerase: PODO_28850.

Reaction sequence 5
(1) L-Aspartate <=> 4-Phospho-L-aspartate. ATP + L-Aspartate <=> ADP + 4-Phospho-L-aspartate (R00480, EC 2.7.2.4). Catalysed by aspartate kinase: PODO_18175, PODO_21635.
(2) 4-Phospho-L-aspartate <=> L-Aspartate 4-semialdehyde. L-Aspartate 4-semialdehyde + Orthophosphate + NADP+ <=> 4-Phospho-L-aspartate + NADPH + H+ (R02291, EC 1.2.1.11). Catalysed by aspartate-semialdehyde dehydrogenase: PODO_12725.
(3) L-Aspartate 4-semialdehyde <=> (2S,4S)-4-Hydroxy-2,3,4,5-tetrahydrodipicolinate. L-Aspartate 4-semialdehyde + Pyruvate <=> (2S,4S)-4-Hydroxy-2,3,4,5-tetrahydrodipicolinate + H2O (R10147, EC 4.3.3.7). Catalysed by 4-hydroxy-tetrahydrodipicolinate synthase: PODO_18045, PODO_18170.
(4) (2S,4S)-4-Hydroxy-2,3,4,5-tetrahydrodipicolinate <=> 2,3,4,5-Tetrahydrodipicolinate. 2,3,4,5-Tetrahydrodipicolinate + NAD+ + H2O <=> (2S,4S)-4-Hydroxy-2,3,4,5-tetrahydrodipicolinate + NADH + H+ (R04198, EC 1.17.1.8). Catalysed by 4-hydroxy-tetrahydrodipicolinate reductase: PODO_20465. Alternatively: 2,3,4,5-Tetrahydrodipicolinate + NADP+ + H2O <=> (2S,4S)-4-Hydroxy-2,3,4,5-tetrahydrodipicolinate + NADPH + H+ (R04199, EC 1.17.1.8). Catalysed by 4-hydroxy-tetrahydrodipicolinate reductase: PODO_20465.
(5) 2,3,4,5-Tetrahydrodipicolinate <=> LL-2,6-Diaminoheptanedioate. LL-2,6-Diaminoheptanedioate + 2-Oxoglutarate <=> 2,3,4,5-Tetrahydrodipicolinate + L-Glutamate + H2O (R07613, EC 2.6.1.83). Catalysed by LL-diaminopimelate aminotransferase: PODO_23210.
(6) LL-2,6-Diaminoheptanedioate <=> meso-2,6-Diaminoheptanedioate (R02735, EC 5.1.1.7). Catalysed by diaminopimelate epimerase: PODO_12305.
(7) meso-2,6-Diaminoheptanedioate <=> L-Lysine. meso-2,6-Diaminoheptanedioate <=> L-Lysine + CO2 (R00451, EC 4.1.1.20). Catalysed by diaminopimelate decarboxylase: PODO_20955.

Reaction sequence 6
(1) Phosphoenolpyruvate + D-Erythrose 4-phosphate <=> 2-Dehydro-3-deoxy-D-arabino-heptonate 7-phosphate. Phosphoenolpyruvate + D-Erythrose 4-phosphate + H2O <=> 2-Dehydro-3-deoxy-D-arabino-heptonate 7-phosphate + Orthophosphate (R01826, EC 2.5.1.54). Catalysed by 3-deoxy-7-phosphoheptulonate synthase: PODO_08525; 3-deoxy-7-phosphoheptulonate synthase / chorismate mutase: PODO_26970.
(2) 2-Dehydro-3-deoxy-D-arabino-heptonate 7-phosphate <=> 3-Dehydroquinate. 2-Dehydro-3-deoxy-D-arabino-heptonate 7-phosphate <=> 3-Dehydroquinate + Orthophosphate (R03083, EC 4.2.3.4). Catalysed by 3-dehydroquinate synthase: PODO_20600, PODO_26915.
(3) 3-Dehydroquinate <=> 3-Dehydroshikimate. 3-Dehydroquinate <=> 3-Dehydroshikimate + H2O (R03084, EC 4.2.1.10). Catalysed by 3-dehydroquinate dehydratase I: PODO_04170.
(4) 3-Dehydroshikimate <=> Shikimate. Shikimate + NADP+ <=> 3-Dehydroshikimate + NADPH + H+ (R02413, EC 1.1.1.25). Catalysed by shikimate dehydrogenase: PODO_07610.
(5) Shikimate <=> Shikimate 3-phosphate. ATP + Shikimate <=> ADP + Shikimate 3-phosphate (R02412, EC 2.7.1.71). Catalysed by shikimate kinase: PODO_12110.
(6) Shikimate 3-phosphate <=> 5-O-(1-Carboxyvinyl)-3-phosphoshikimate. Phosphoenolpyruvate + Shikimate 3-phosphate <=> Orthophosphate + 5-O-(1-Carboxyvinyl)-3-phosphoshikimate (R03460, EC 2.5.1.19). Catalysed by 3-phosphoshikimate 1-carboxyvinyltransferase: PODO_12120.
(7) 5-O-(1-Carboxyvinyl)-3-phosphoshikimate <=> Chorismate. 5-O-(1-Carboxyvinyl)-3-phosphoshikimate <=> Chorismate + Orthophosphate (R01714, EC 4.2.3.5). Catalysed by chorismate synthase: PODO_13520, PODO_20605.

Reaction sequence 7
(1) L-Aspartate <=> 4-Phospho-L-aspartate. Reaction R00480 (PODO_18175, PODO_21635), as in step 1 of reaction sequence 5.
(2) 4-Phospho-L-aspartate <=> L-Aspartate 4-semialdehyde. Reaction R02291 (PODO_12725), as in step 2 of reaction sequence 5.
(3) L-Aspartate 4-semialdehyde <=> L-Homoserine. L-Homoserine + NAD+ <=> L-Aspartate 4-semialdehyde + NADH + H+ (R01773, EC 1.1.1.3). Catalysed by homoserine dehydrogenase: PODO_24440. Alternatively: L-Homoserine + NADP+ <=> L-Aspartate 4-semialdehyde + NADPH + H+ (R01775, EC 1.1.1.3). Catalysed by homoserine dehydrogenase: PODO_24440.
(4) L-Homoserine <=> O-Phospho-L-homoserine. ATP + L-Homoserine <=> ADP + O-Phospho-L-homoserine (R01771, EC 2.7.1.39). Catalysed by homoserine kinase: PODO_24435; homoserine kinase type II: PODO_27220.
(5) O-Phospho-L-homoserine <=> L-Threonine. O-Phospho-L-homoserine + H2O <=> L-Threonine + Orthophosphate (R01466, EC 4.2.3.1). Catalysed by threonine synthase: PODO_04270.

Reaction sequence 8
(1) L-Valine <=> 3-Methyl-2-oxobutanoic acid. Reaction R01214 (PODO_24425), as in step 5 of reaction sequence 1.
(2) 3-Methyl-2-oxobutanoic acid <=> 2-Dehydropantoate. 5,10-Methylenetetrahydrofolate + 3-Methyl-2-oxobutanoic acid + H2O <=> Tetrahydrofolate + 2-Dehydropantoate (R01226, EC 2.1.2.11). Catalysed by 3-methyl-2-oxobutanoate hydroxymethyltransferase: PODO_20435.
(3) 2-Dehydropantoate <=> (R)-Pantoate. (R)-Pantoate + NADP+ <=> 2-Dehydropantoate + NADPH + H+ (R02472, EC 1.1.1.169). Catalysed by 2-dehydropantoate 2-reductase: PODO_10570, PODO_15300, PODO_16480, PODO_23415.
(4) New starting compound: L-Aspartate <=> beta-Alanine. L-Aspartate <=> beta-Alanine + CO2 (R00489, EC 4.1.1.11). Catalysed by aspartate 1-decarboxylase: PODO_20425.
(5) (R)-Pantoate + beta-Alanine <=> Pantothenate. ATP + (R)-Pantoate + beta-Alanine <=> AMP + Diphosphate + Pantothenate (R02473, EC 6.3.2.1). Catalysed by pantoate--beta-alanine ligase: PODO_20430.

Reaction sequence 9
(1) 3-Methyl-2-oxobutanoic acid + Acetyl-CoA <=> alpha-Isopropylmalate. alpha-Isopropylmalate + CoA <=> Acetyl-CoA + 3-Methyl-2-oxobutanoic acid + H2O (R01213, EC 2.3.3.13). Catalysed by 2-isopropylmalate synthase: PODO_04975, PODO_06370, PODO_10355.
(2) alpha-Isopropylmalate <=> (2R,3S)-3-Isopropylmalate. alpha-Isopropylmalate <=> 2-Isopropylmaleate + H2O (R03968, EC 4.2.1.33). Catalysed by 3-isopropylmalate/(R)-2-methylmalate dehydratase large subunit: PODO_20320; 3-isopropylmalate/(R)-2-methylmalate dehydratase small subunit: PODO_20315. Then: (2R,3S)-3-Isopropylmalate <=> 2-Isopropylmaleate + H2O (R04001, EC 4.2.1.33). Catalysed by 3-isopropylmalate/(R)-2-methylmalate dehydratase large subunit: PODO_20320; 3-isopropylmalate/(R)-2-methylmalate dehydratase small subunit: PODO_20315.
(3) (2R,3S)-3-Isopropylmalate => 4-Methyl-2-oxopentanoate. (2R,3S)-3-Isopropylmalate + NAD+ <=> (2S)-2-Isopropyl-3-oxosuccinate + NADH + H+ (R04426, EC 1.1.1.85). Catalysed by 3-isopropylmalate dehydrogenase: PODO_06415. Then: 4-Methyl-2-oxopentanoate + CO2 <=> (2S)-2-Isopropyl-3-oxosuccinate (R01652). Non-enzymatic.

Reaction sequence 10
(1) D-Glucose 1-phosphate <=> dTDP-glucose. dTTP + D-Glucose 1-phosphate <=> Diphosphate + dTDP-glucose (R02328, EC 2.7.7.24). Catalysed by glucose-1-phosphate thymidylyltransferase: PODO_24655, PODO_25505, PODO_28130.
(2) dTDP-glucose <=> dTDP-4-oxo-6-deoxy-D-glucose. dTDP-glucose <=> dTDP-4-oxo-6-deoxy-D-glucose + H2O (R06513, EC 4.2.1.46). Catalysed by dTDP-glucose 4,6-dehydratase: PODO_24645, PODO_28070.
(3) dTDP-4-oxo-6-deoxy-D-glucose <=> dTDP-4-dehydro-beta-L-rhamnose (R06514, EC 5.1.3.13). Catalysed by dTDP-4-dehydrorhamnose 3,5-epimerase: PODO_24650, PODO_28075.
(4) dTDP-4-dehydro-beta-L-rhamnose <=> dTDP-L-rhamnose. dTDP-L-rhamnose + NADP+ <=> dTDP-4-dehydro-beta-L-rhamnose + NADPH + H+ (R02777, EC 1.1.1.133). Catalysed by dTDP-4-dehydrorhamnose reductase: PODO_25405, PODO_28065.

Reaction sequence 11
(1) Dimethylallyl diphosphate + Isopentenyl diphosphate <=> Geranyl diphosphate. Dimethylallyl diphosphate + Isopentenyl diphosphate <=> Diphosphate + Geranyl diphosphate (R01658, EC 2.5.1.1). Catalysed by geranylgeranyl diphosphate synthase, type II: PODO_21535.
(2) Geranyl diphosphate + Isopentenyl diphosphate <=> trans,trans-Farnesyl diphosphate. Geranyl diphosphate + Isopentenyl diphosphate <=> Diphosphate + trans,trans-Farnesyl diphosphate (R02003, EC 2.5.1.10). Catalysed by geranylgeranyl diphosphate synthase, type II: PODO_21535.
(3) trans,trans-Farnesyl diphosphate + Isopentenyl diphosphate <=> Geranylgeranyl diphosphate. trans,trans-Farnesyl diphosphate + Isopentenyl diphosphate <=> Diphosphate + Geranylgeranyl diphosphate (R02061, EC 2.5.1.29). Catalysed by geranylgeranyl diphosphate synthase, type II: PODO_21535.

Reaction sequence 12
(1) L-Serine <=> O-Acetyl-L-serine. L-Serine + Acetyl-CoA <=> O-Acetyl-L-serine + CoA (R00586, EC 2.3.1.30). Catalysed by serine O-acetyltransferase: PODO_09685, PODO_27920.
(2) O-Acetyl-L-serine + Hydrogen sulfide <=> L-Cysteine. O-Acetyl-L-serine + Hydrogen sulfide <=> L-Cysteine + Acetate (R00897, EC 2.5.1.47). Catalysed by cysteine synthase: PODO_00385, PODO_11370, PODO_14270.

Reaction sequence 13 (genes listed for only part of it)
(1) L-Glutamate <=> L-Glutamyl-tRNA(Glu). Reaction R05578. No gene is listed for this step.
(2) L-Glutamyl-tRNA(Glu) <=> (S)-4-Amino-5-oxopentanoate. L-Glutamyl-tRNA(Glu) + NADPH + H+ <=> (S)-4-Amino-5-oxopentanoate + tRNA(Glu) + NADP+ (R04109, EC 1.2.1.70). Catalysed by glutamyl-tRNA reductase: PODO_24635.
(3) (S)-4-Amino-5-oxopentanoate <=> 5-Aminolevulinate. 5-Aminolevulinate <=> (S)-4-Amino-5-oxopentanoate (R02272, EC 5.4.3.8). Catalysed by glutamate-1-semialdehyde 2,1-aminomutase: PODO_03140, PODO_24605.
(4) 5-Aminolevulinate <=> Porphobilinogen. 2 5-Aminolevulinate <=> Porphobilinogen + 2 H2O (R00036, EC 4.2.1.24). Catalysed by porphobilinogen synthase: PODO_24610.
(5) Porphobilinogen <=> Hydroxymethylbilane. 4 Porphobilinogen + H2O <=> Hydroxymethylbilane + 4 Ammonia (R00084, EC 2.5.1.61). Catalysed by hydroxymethylbilane synthase: PODO_24620.
(6) Hydroxymethylbilane <=> Uroporphyrinogen III. Hydroxymethylbilane <=> Uroporphyrinogen III + H2O (R03165, EC 4.2.1.75). Catalysed by uroporphyrinogen-III synthase: PODO_28980; uroporphyrinogen III methyltransferase / synthase: PODO_24615.
(7) Uroporphyrinogen III <=> Coproporphyrinogen III. Uroporphyrinogen III <=> Coproporphyrinogen III + 4 CO2 (R03197, EC 4.1.1.37). Catalysed by uroporphyrinogen decarboxylase: PODO_10165, PODO_18855.
(8) Coproporphyrinogen III <=> Protoporphyrinogen IX. Coproporphyrinogen III + 2 S-Adenosyl-L-methionine <=> Protoporphyrinogen IX + 2 CO2 + 2 L-Methionine + 2 5'-Deoxyadenosine (R06895, EC 1.3.98.3). Catalysed by oxygen-independent coproporphyrinogen III oxidase: PODO_05240.
(9) Protoporphyrinogen IX <=> Protoporphyrin. Protoporphyrinogen IX + 3 Oxygen <=> Protoporphyrin + 3 Hydrogen peroxide (R03222, EC 1.3.3.4). Catalysed by protoporphyrinogen/coproporphyrinogen III oxidase: PODO_10175, PODO_14440. Alternatively: Protoporphyrinogen IX + 3 Quinone <=> Protoporphyrin + 3 Hydroquinone (R09489, EC 1.3.5.3). Catalysed by menaquinone-dependent protoporphyrinogen oxidase: PODO_16560, PODO_19330.
(10) Protoporphyrin <=> Heme. Protoporphyrin + Fe2+ <=> Heme + 2 H+ (R00310, EC 4.98.1.1). Catalysed by protoporphyrin/coproporphyrin ferrochelatase: PODO_06640, PODO_10170.

Reaction sequence 14 (genes listed for only part of it)
(1) L-Glutamyl-tRNA(Glu) <=> (S)-4-Amino-5-oxopentanoate. Reaction R04109 (PODO_24635), as in step 2 of reaction sequence 13.
(2) (S)-4-Amino-5-oxopentanoate <=> 5-Aminolevulinate. Reaction R02272 (PODO_03140, PODO_24605), as in step 3 of reaction sequence 13.
(3) 5-Aminolevulinate <=> Porphobilinogen. Reaction R00036 (PODO_24610), as in step 4 of reaction sequence 13.
(4) Porphobilinogen <=> Hydroxymethylbilane. Reaction R00084 (PODO_24620), as in step 5 of reaction sequence 13.
(5) Hydroxymethylbilane <=> Uroporphyrinogen III. Reaction R03165 (PODO_28980, PODO_24615), as in step 6 of reaction sequence 13.
(6) Uroporphyrinogen III <=> Precorrin 2. 2 S-Adenosyl-L-methionine + Uroporphyrinogen III <=> 2 S-Adenosyl-L-homocysteine + Precorrin 2 (R03194, EC 2.1.1.107). Catalysed by uroporphyrin-III C-methyltransferase: PODO_13350; uroporphyrinogen III methyltransferase / synthase: PODO_24615.
(7) Precorrin 2 <=> Sirohydrochlorin. Precorrin 2 + NAD+ <=> Sirohydrochlorin + NADH + H+ (R03947, EC 1.3.1.76). Catalysed by precorrin-2 dehydrogenase: PODO_24625.
(8) Sirohydrochlorin <=> Siroheme. Reaction R02864. No gene is listed for this step.

Reaction sequence 15
(1) Chorismate <=> Anthranilate. Chorismate + Ammonia <=> Anthranilate + Pyruvate + H2O (R00985, EC 4.1.3.27). Catalysed by anthranilate synthase component I: PODO_20590. Alternatively: Chorismate + L-Glutamine <=> Anthranilate + Pyruvate + L-Glutamate (R00986, EC 4.1.3.27). Catalysed by anthranilate synthase component I: PODO_20590.
(2) Anthranilate <=> N-(5-Phospho-D-ribosyl)anthranilate. N-(5-Phospho-D-ribosyl)anthranilate + Diphosphate <=> Anthranilate + 5-Phospho-alpha-D-ribose 1-diphosphate (R01073, EC 2.4.2.18). Catalysed by anthranilate phosphoribosyltransferase: PODO_13325, PODO_20585.
(3) N-(5-Phospho-D-ribosyl)anthranilate <=> 1-(2-Carboxyphenylamino)-1-deoxy-D-ribulose 5-phosphate (R03509, EC 5.3.1.24). Catalysed by phosphoribosylanthranilate isomerase: PODO_20575.
(4) 1-(2-Carboxyphenylamino)-1-deoxy-D-ribulose 5-phosphate <=> Indoleglycerol phosphate. 1-(2-Carboxyphenylamino)-1-deoxy-D-ribulose 5-phosphate <=> Indoleglycerol phosphate + CO2 + H2O (R03508, EC 4.1.1.48). Catalysed by indole-3-glycerol phosphate synthase: PODO_20580.
(5) Indoleglycerol phosphate <=> L-Tryptophan. L-Serine + Indoleglycerol phosphate <=> L-Tryptophan + D-Glyceraldehyde 3-phosphate + H2O (R02722, EC 4.2.1.20). Catalysed by tryptophan synthase alpha chain: PODO_20565; tryptophan synthase beta chain: PODO_20570.

Reaction sequence 16 (genes listed for only part of it)
(1) Ammonia <=> L-Glutamine. ATP + L-Glutamate + Ammonia <=> ADP + Orthophosphate + L-Glutamine (R00253, EC 6.3.1.2). Catalysed by glutamine synthetase: PODO_08530, PODO_16995.
(2) L-Glutamine <=> Carbamoyl phosphate. 2 ATP + L-Glutamine + HCO3- + H2O <=> 2 ADP + Orthophosphate + L-Glutamate + Carbamoyl phosphate (R00575, EC 6.3.5.5). Catalysed by carbamoyl-phosphate synthase large subunit: PODO_23185.
(3) Carbamoyl phosphate <=> L-Citrulline. Carbamoyl phosphate + L-Ornithine <=> Orthophosphate + L-Citrulline (R01398, EC 2.1.3.3). Catalysed by ornithine carbamoyltransferase: PODO_28415.
(4) L-Citrulline <=> N-(L-Arginino)succinate. ATP + L-Citrulline + L-Aspartate <=> AMP + Diphosphate + N-(L-Arginino)succinate (R01954, EC 6.3.4.5). Catalysed by argininosuccinate synthase: PODO_28410.
(5) N-(L-Arginino)succinate <=> L-Arginine. N-(L-Arginino)succinate <=> Fumarate + L-Arginine (R01086, EC 4.3.2.1). Catalysed by argininosuccinate lyase: PODO_28405.
(6) L-Arginine <=> CO2 + Ammonia. Reaction R13308. No gene is listed for this step.

Reaction sequence 17 (genes listed for only part of it)
(1) Acetyl-CoA + Oxaloacetate <=> Citrate. Citrate + CoA <=> Acetyl-CoA + H2O + Oxaloacetate (R00351, EC 2.3.3.1). Catalysed by citrate synthase: PODO_09415.
(2) Citrate <=> cis-Aconitate. Citrate <=> cis-Aconitate + H2O (R01325, EC 4.2.1.3). Catalysed by aconitate hydratase: PODO_03085.
(3) cis-Aconitate <=> Isocitrate. Isocitrate <=> cis-Aconitate + H2O (R01900, EC 4.2.1.3). Catalysed by aconitate hydratase: PODO_03085.
(4) Isocitrate <=> Glyoxylate. Reaction R00479. No gene is listed for this step.
(5) Acetyl-CoA + Glyoxylate => (S)-Malate. Reaction R00472 or R00473 then R10612. No gene is listed for this step.
(6) (S)-Malate <=> Oxaloacetate. (S)-Malate + NAD+ <=> Oxaloacetate + NADH + H+ (R00342, EC 1.1.1.37). Catalysed by malate dehydrogenase: PODO_09425.

Reaction sequence 18
(1) Chorismate <=> Prephenate (R01715, EC 5.4.99.5). Catalysed by chorismate mutase: PODO_20595; chorismate mutase: PODO_24445; 3-deoxy-7-phosphoheptulonate synthase / chorismate mutase: PODO_26970.
(2) Prephenate <=> Phenylpyruvate. Prephenate <=> Phenylpyruvate + H2O + CO2 (R01373, EC 4.2.1.51). Catalysed by prephenate dehydratase: PODO_24430.
(3) Phenylpyruvate <=> L-Phenylalanine. L-Phenylalanine + 2-Oxoglutarate <=> Phenylpyruvate + L-Glutamate (R00694, EC 2.6.1.9). Catalysed by histidinol-phosphate aminotransferase: PODO_20560.

Reaction sequence 19 (genes listed for only part of it)
(1) D-Glucose 1-phosphate <=> ADP-glucose. ATP + D-Glucose 1-phosphate <=> Diphosphate + ADP-glucose (R00948, EC 2.7.7.27). Catalysed by glucose-1-phosphate adenylyltransferase: glgC (PODO_02935), PODO_02940, glgC (PODO_16675).
(2) ADP-glucose <=> Amylose. ADP-glucose + Amylose <=> ADP + Amylose (R02421, EC 2.4.1.21). Catalysed by starch synthase: PODO_16665.
(3) Amylose <=> Starch (R02110, EC 2.4.1.18). Catalysed by 1,4-alpha-glucan branching enzyme: PODO_16670.
(4) Starch <=> Maltodextrin. Reaction R11261. No gene is listed for this step.
(5) Maltodextrin <=> 1-alpha-D-[(1->4)-alpha-D-Glucosyl](n-1)-alpha-D-glucopyranoside. Reaction R01824. No gene is listed for this step.
(6) 1-alpha-D-[(1->4)-alpha-D-Glucosyl](n-1)-alpha-D-glucopyranoside <=> alpha,alpha-Trehalose. Reaction R11256. No gene is listed for this step.

Further reactions
* 7,9,12-Octaketide intermediate 3 <=> Octaketide bicyclic intermediate. 7,9,12-Octaketide intermediate 3 <=> Octaketide bicyclic intermediate + H2O (R09305, EC 4.-.-.-). Catalysed by cyclase: PODO_07540, PODO_15740.
* Acetyl-CoA <=> Acetoacetyl-CoA. 2 Acetyl-CoA <=> CoA + Acetoacetyl-CoA (R00238, EC 2.3.1.9). Catalysed by acetyl-CoA C-acetyltransferase: PODO_06080.
* trans-Anhydromevalonate 5-phosphate <=> Isopentenyl phosphate. trans-Anhydromevalonate 5-phosphate <=> Isopentenyl phosphate + CO2 (R12895, EC 4.1.1.126). Catalysed by flavin prenyltransferase: PODO_20635.
* 2-Phosphoglycolate <=> Glycolate. 2-Phosphoglycolate + H2O <=> Glycolate + Orthophosphate (R01334, EC 3.1.3.18). Catalysed by phosphoglycolate phosphatase: PODO_01430, PODO_08160, PODO_09155, PODO_14250.
* Hydrogen peroxide <=> Oxygen. 2 Hydrogen peroxide <=> Oxygen + 2 H2O (R00009, EC 1.11.1.6). Catalysed by catalase: PODO_03925, PODO_04155, PODO_29560.
* Glyoxylate + L-Glutamate <=> 2-Oxoglutarate + Glycine. Glycine + 2-Oxoglutarate <=> Glyoxylate + L-Glutamate (R00372, EC 2.6.1.44, 2.6.1.-). Catalysed by alanine-glyoxylate transaminase / (R)-3-amino-2-methylpropionate-pyruvate transaminase: PODO_02490; 2-aminoadipate transaminase: PODO_08595, PODO_23525.
* Glycine <=> L-Serine. 5,10-Methylenetetrahydrofolate + Glycine + H2O <=> Tetrahydrofolate + L-Serine (R00945, EC 2.1.2.1). Catalysed by glycine hydroxymethyltransferase: PODO_28785.
* Glycine <=> Ammonia. Glycine + Tetrahydrofolate + NAD+ <=> 5,10-Methylenetetrahydrofolate + Ammonia + CO2 + NADH + H+ (R01221, EC 1.4.1.27). Catalysed by glycine cleavage system P protein (glycine dehydrogenase) subunit 1: PODO_28195; glycine cleavage system P protein (glycine dehydrogenase) subunit 2: PODO_28200; dihydrolipoyl dehydrogenase: PODO_16825, PODO_21270; glycine cleavage system T protein (aminomethyltransferase): PODO_28190; glycine cleavage system H protein: PODO_28185.
* 1,4-Dihydroxy-2-naphthoate + all-trans-Polyprenyl diphosphate <=> Demethylmenaquinol. all-trans-Polyprenyl diphosphate + 1,4-Dihydroxy-2-naphthoate <=> Demethylmenaquinol + Diphosphate + CO2 (R10757, EC 2.5.1.74). Catalysed by 1,4-dihydroxy-2-naphthoate polyprenyltransferase: PODO_29130, PODO_29140.
* Demethylmenaquinol <=> Menaquinol. Demethylmenaquinol + S-Adenosyl-L-methionine <=> Menaquinol + S-Adenosyl-L-homocysteine (R09736, EC 2.1.1.163). Catalysed by demethylmenaquinone methyltransferase / 2-methoxy-6-polyprenyl-1,4-benzoquinol methylase: PODO_20645.
* 4-Hydroxybenzoate + all-trans-Polyprenyl diphosphate <=> 4-Hydroxy-3-polyprenylbenzoate. all-trans-Polyprenyl diphosphate + 4-Hydroxybenzoate <=> 4-Hydroxy-3-polyprenylbenzoate + Diphosphate (R05000, EC 2.5.1.39). Catalysed by 4-hydroxybenzoate polyprenyltransferase: PODO_02495, PODO_20640.
* 4-Hydroxy-3-polyprenylbenzoate <=> 2-Polyprenylphenol. 2-Polyprenylphenol + CO2 <=> 4-Hydroxy-3-polyprenylbenzoate (R04985, EC 4.1.1.98). Catalysed by 4-hydroxy-3-polyprenylbenzoate decarboxylase: PODO_09690; flavin prenyltransferase: PODO_20635.
* 2-Methoxy-6-all-trans-polyprenyl-1,4-benzoquinol <=> 5-Methoxy-2-methyl-3-(all-trans-polyprenyl)benzene-1,4-diol. S-Adenosyl-L-methionine + 2-Methoxy-6-all-trans-polyprenyl-1,4-benzoquinol <=> S-Adenosyl-L-homocysteine + 5-Methoxy-2-methyl-3-(all-trans-polyprenyl)benzene-1,4-diol (R09737, EC 2.1.1.201). Catalysed by demethylmenaquinone methyltransferase / 2-methoxy-6-polyprenyl-1,4-benzoquinol methylase: PODO_20645.
* D-Fructose 6-phosphate <=> D-Mannose 6-phosphate. D-Mannose 6-phosphate <=> D-Fructose 6-phosphate (R00772, EC 5.3.1.8). Catalysed by mannose-6-phosphate isomerase: PODO_06265.
* D-Mannose 1-phosphate <=> GDP-mannose. GTP + D-Mannose 1-phosphate <=> Diphosphate + GDP-mannose (R00885, EC 2.7.7.13). Catalysed by mannose-1-phosphate guanylyltransferase: PODO_01540, PODO_01580, PODO_04745.
* Anthraniloyl-CoA <=> 2-Methylquinolin-4-ol. Anthraniloyl-CoA + 2 Malonyl-CoA <=> 2-Methylquinolin-4-ol + 3 CO2 + 3 CoA (R12049, EC 2.3.1.-). Catalysed by acyl carrier protein: PODO_11605, PODO_11640, PODO_13440.
* Indoleglycerol phosphate <=> Indole. Indoleglycerol phosphate <=> Indole + D-Glyceraldehyde 3-phosphate (R02340, EC 4.2.1.20). Catalysed by tryptophan synthase alpha chain: PODO_20565; tryptophan synthase beta chain: PODO_20570.
* L-Methionine <=> S-Adenosyl-L-methionine. Orthophosphate + Diphosphate + S-Adenosyl-L-methionine <=> ATP + L-Methionine + H2O (R00177, EC 2.5.1.6). Catalysed by S-adenosylmethionine synthetase: PODO_28620.
* O-Phospho-L-serine <=> N-[(2S)-2-Amino-2-carboxyethyl]-L-glutamate. O-Phospho-L-serine + L-Glutamate <=> N-[(2S)-2-Amino-2-carboxyethyl]-L-glutamate + Orthophosphate (R11705, EC 2.5.1.140). Catalysed by N-(2-amino-2-carboxyethyl)-L-glutamate synthase: PODO_10810.
* Fe-coproporphyrin III <=> Heme. Fe-coproporphyrin III + 2 Hydrogen peroxide <=> Heme + 2 CO2 + 4 H2O (R11522, EC 1.3.98.5). Catalysed by hydrogen peroxide-dependent heme synthase: PODO_25700.
* L-Arogenate <=> L-Phenylalanine. L-Arogenate <=> L-Phenylalanine + H2O + CO2 (R00691, EC 4.2.1.51). Catalysed by prephenate dehydratase: PODO_24430.
* 4,4'-Diaponeurosporenic acid <=> Glucosyl-4,4'-diaponeurosporenoate (R07655, EC 2.4.1.-). Catalysed by 4,4'-diaponeurosporenoate glycosyltransferase: PODO_17805.
* L-Glutamate + L-Cysteine => gamma-L-Glutamyl-L-cysteine. ATP + L-Glutamate + L-Cysteine <=> ADP + Orthophosphate + gamma-L-Glutamyl-L-cysteine (R00894, EC 6.3.2.2). Catalysed by glutamate---cysteine ligase: PODO_03900.
* trans,trans-Farnesyl diphosphate <=> di-trans,poly-cis-Undecaprenyl diphosphate. trans,trans-Farnesyl diphosphate + 8 Isopentenyl diphosphate <=> di-trans,poly-cis-Undecaprenyl diphosphate + 8 Diphosphate (R06447, EC 2.5.1.31). Catalysed by undecaprenyl diphosphate synthase: PODO_18290.
* trans,trans-Farnesyl diphosphate <=> all-trans-Heptaprenyl diphosphate. trans,trans-Farnesyl diphosphate + 4 Isopentenyl diphosphate <=> all-trans-Heptaprenyl diphosphate + 4 Diphosphate (R09247, EC 2.5.1.30). Catalysed by heptaprenyl diphosphate synthase component 1: PODO_20650; heptaprenyl diphosphate synthase component 2: PODO_20625.
* Acyl-carrier protein + Malonyl-CoA <=> Malonyl-[acyl-carrier protein]. Malonyl-CoA + Acyl-carrier protein <=> CoA + Malonyl-[acyl-carrier protein] (R01626, EC 2.3.1.39). Catalysed by [acyl-carrier-protein] S-malonyltransferase: PODO_13430.
* Acetyl-CoA <=> Malonyl-CoA. ATP + Acetyl-CoA + HCO3- <=> ADP + Orthophosphate + Malonyl-CoA (R00742, EC 6.4.1.2). Catalysed by acetyl-CoA carboxylase, biotin carboxylase subunit: PODO_21575; acetyl-CoA carboxylase carboxyl transferase subunit alpha: PODO_09380; acetyl-CoA carboxylase carboxyl transferase subunit beta: PODO_09375; acetyl-CoA carboxylase biotin carboxyl carrier protein: PODO_21580.
* Acetaldehyde <=> Acetate. Acetaldehyde + NAD+ + H2O <=> Acetate + NADH + H+ (R00710, EC 1.2.1.3). Catalysed by aldehyde dehydrogenase (NAD+): PODO_29355.
* Acetate <=> Acetyl-CoA. ATP + Acetate + CoA <=> AMP + Diphosphate + Acetyl-CoA (R00235, EC 6.2.1.1). Catalysed by acetyl-CoA synthetase: PODO_03970, PODO_12190.
* cis-beta-D-Glucosyl-2-hydroxycinnamate <=> cis-2-Hydroxycinnamate. cis-beta-D-Glucosyl-2-hydroxycinnamate + H2O <=> cis-2-Hydroxycinnamate + D-Glucose (R04998, EC 3.2.1.21). Catalysed by beta-glucosidase: PODO_04025, PODO_04190, PODO_07525, PODO_14690, PODO_24875.
* Malonyl-CoA <=> Dodecanoyl-[acyl-carrier protein]. Malonyl-CoA + Acetyl-CoA <=> Dodecanoyl-[acyl-carrier protein] (R11671). Catalysed by 3-oxoacyl-[acyl-carrier protein] reductase: PODO_10520, PODO_10720, PODO_11425, PODO_13435, PODO_15075, PODO_18125, PODO_22235, PODO_29510; [acyl-carrier-protein] S-malonyltransferase: PODO_13430.
* sn-Glycerol 1-phosphate <=> Heptaprenylglyceryl phosphate. sn-Glycerol 1-phosphate + all-trans-Heptaprenyl diphosphate <=> Heptaprenylglyceryl phosphate + Diphosphate (R12699, EC 2.5.1.-). Catalysed by heptaprenylglyceryl phosphate synthase: PODO_28040.
* Heptaprenylglycerol <=> Diacetylheptaprenylglycerol. Heptaprenylglycerol + 2 Acetyl-CoA <=> Diacetylheptaprenylglycerol + 2 CoA (R12701, EC 2.3.1.-). Catalysed by heptaprenylglycerol acetyltransferase: PODO_00755.
* Pyruvate <=> Phosphoenolpyruvate. ATP + Pyruvate <=> ADP + Phosphoenolpyruvate (R00200, EC 2.7.1.40). Catalysed by pyruvate kinase: PODO_09385.

This pathway is Biosynthesis of secondary metabolites - Paenibacillus odorifer.
KEGG pathway pod01110
Class: Pathway map
